One subsystem of AGORA2 Escherichia coli P0304777 12, a genome-scale metabolic model of Escherichia coli P0304777 12, version 2.01: 29 reactions and 29 genes.

- 2 isobutyryl-CoA(4-) + O2 -> 2 2-Methylprop-2-enoyl-CoA + 2 H2O in the cytosol. acyl-CoA dehydrogenase (Isobutiryl-CoA) (EC 1.3.8.1), encoded by ECP030477712_RS01185. MetaNetX MNXR428.
- (R)-2,3-Dihydroxy-3-methylbutanoate -> 3-methyl-2-oxobutanoate + H2O in the cytosol. dihydroxy-acid dehydratase (2,3-dihydroxy-3-methylbutanoate) (EC 4.2.1.9), encoded by 1116173.3.4041.peg. MetaNetX MNXR68691.
- 3-Carboxy-3-hydroxy-4-methylpentanoate + CoA + H+ <-> 3-methyl-2-oxobutanoate + Acetyl-CoA + H2O in the cytosol. 3-methyl-2-oxobutanoate synthase (EC 2.3.3.13, 4.1.3.12), encoded by 1116173.3.70.peg. MetaNetX MNXR3135.
- 2-Oxoglutarate + L-valine <-> 3-methyl-2-oxobutanoate + L-glutamate in the cytosol. Valine Transaminase (EC 2.6.1.42, 2.6.1.6), encoded by 1116173.3.4040_18.peg. KEGG R01214; MetaNetX MNXR96230.
- Pyruvate + L-valine <-> 3-methyl-2-oxobutanoate + L-alanine in the cytosol. Valine-pyruvate aminotransferase, reversible (EC 2.6.1.66), encoded by 1116173.3.3783.peg. MetaNetX MNXR5342.
- 2-Oxoglutarate + L-isoleucine <-> 3-methyl-2-oxopentanoate + L-glutamate in the cytosol. Isoleucine Transaminase (EC 2.6.1.42), encoded by 1116173.3.4040_18.peg. Rhea 24804; KEGG R02199; MetaNetX MNXR96228.
- 3-methyl-2-oxopentanoate + CoA + NAD+ -> 2-methylbutanoyl-CoA(4-) + CO2 + NADH in the cytosol. 2-oxoisovalerate dehydrogenase (acylating; 3-methyl-2-oxopentanoate) (EC 1.2.1.25), no gene assigned. MetaNetX MNXR79602.
- 2 2-methylbutanoyl-CoA(4-) + O2 -> 2 2-methylcrotonoyl-CoA(4-) + 2 H2O in the cytosol. (S)-2-methylbutanoyl-CoA:oxygen 2,3-oxidoreductase (EC 1.3.8.1), encoded by ECP030477712_RS01185. MetaNetX MNXR79601.
- 2-Oxoglutarate + L-leucine <-> 4-methyl-2-oxopentanoate + L-glutamate in the cytosol. Leucine Transaminase (EC 2.6.1.42, 2.6.1.6, 2.6.1.67), encoded by 1116173.3.4040_18.peg. Rhea 18324; KEGG R01090; MetaNetX MNXR96229.
- 4-methyl-2-oxopentanoate + CoA + NAD+ <-> CO2 + Isovaleryl-CoA + NADH in the cytosol. 2-oxoisovalerate dehydrogenase (acylating; 4-methyl-2-oxopentaoate) (EC 1.2.1.25), no gene assigned. MetaNetX MNXR3955.
- 3-hydroxy-2-methylpropanoate + NAD+ -> 2-methyl-3-oxopropanoate + H+ + NADH in the cytosol. 3 hydroxyisobutyrate dehydrogenase (EC 1.1.1.31), encoded by ECP030477712_RS12335 or ECP030477712_RS20710. MetaNetX MNXR2960.
- D-erythro-3-Methylmalate + NAD+ -> 2-Oxobutanoate + CO2 + NADH in the cytosol. (2R,3S)-3-methylmalate:NAD+ oxidoreductase, encoded by 1116173.3.69.peg.
- 2-Oxobutanoate + Hydroxy ethyl Thiamin diphosphate <-> (S)-2-Aceto-2-hydroxybutanoate + Thiamine diphosphate in the cytosol. (S)-2-Aceto-2-hydroxybutanoate pyruvate-lyase (carboxylating) (EC 2.2.1.6), encoded by 1116173.3.3944_7.peg or 1116173.3.3945_6.peg or 1116173.3.4038_6.peg or 1116173.3.4039_7.peg or 1116173.3.74_6.peg or 1116173.3.75_7.peg. MetaNetX MNXR79679.
- (S)-2-Aceto-2-hydroxybutanoate <-> (R)-3-Hydroxy-3-methyl-2-oxopentanoate in the cytosol. (S)-2-Aceto-2-hydroxybutanoate isomerase (EC 1.1.1.86, 5.4.99.3), encoded by ECP030477712_RS20355. MetaNetX MNXR76597.
- (R)-2,3-Dihydroxy-3-methylpentanoate + NADP+ <-> (R)-3-Hydroxy-3-methyl-2-oxopentanoate + H+ + NADPH in the cytosol. (R)-2,3-Dihydroxy-3-methylpentanoate:NADP+ oxidoreductase (EC 1.1.1.86), encoded by ECP030477712_RS20355. MetaNetX MNXR83171.
- (S)-2-Aceto-2-hydroxybutanoate + H+ + NADPH <-> (R)-2,3-Dihydroxy-3-methylpentanoate + NADP+ in the cytosol. ketol-acid reductoisomerase (2-Acetolactate) (EC 1.1.1.86), encoded by 1116173.3.4044.peg.
- (R)-2,3-Dihydroxy-3-methylpentanoate -> 3-methyl-2-oxopentanoate + H2O in the cytosol. Dihydroxy-acid dehydratase (2,3-dihydroxy-3-methylpentanoate) (EC 4.2.1.9), encoded by 1116173.3.4041.peg. MetaNetX MNXR79704.
- H+ + Pyruvate + Thiamine diphosphate -> CO2 + Hydroxy ethyl Thiamin diphosphate in the cytosol. pyruvatethiamin diphosphate acetaldehydetransferase (EC 2.2.1.6), encoded by ((ECP030477712_RS19805 or ECP030477712_RS00370 or ECP030477712_RS20330) and (ECP030477712_RS20325 or ECP030477712_RS19810 or ECP030477712_RS00365)) or ECP030477712_RS00580. MetaNetX MNXR73600.
- (S)-2-Acetolactate + Thiamine diphosphate <-> Hydroxy ethyl Thiamin diphosphate + Pyruvate in the cytosol. 2-Acetolactate pyruvate-lyase (carboxylating) (EC 2.2.1.6), encoded by 1116173.3.3944_7.peg or 1116173.3.3945_6.peg or 1116173.3.4038_6.peg or 1116173.3.4039_7.peg or 1116173.3.74_6.peg or 1116173.3.75_7.peg. MetaNetX MNXR70454.
- S-Acetyldihydrolipoamide + Thiamine diphosphate -> Hydroxy ethyl Thiamin diphosphate + lipoamide in the cytosol. Lipoamide synthase (EC 1.2.4.1), encoded by ECP030477712_RS00580. MetaNetX MNXR79609.
- 3-Carboxy-2-hydroxy-4-methylpentanoate + NAD+ <-> 3-Carboxy-4-methyl-2-oxopentanoate + H+ + NADH in the cytosol. 3-isopropylmalate dehydrogenase (EC 1.1.1.85), encoded by 1116173.3.69.peg. MetaNetX MNXR3132.
- 3-Carboxy-4-methyl-2-oxopentanoate + H+ -> 4-methyl-2-oxopentanoate + CO2 in the cytosol. 2-Oxo-4-methyl-3-carboxypentanoate decarboxylation (EC 1.1.1.85), no gene assigned. MetaNetX MNXR3962.
- 3-Carboxy-2-hydroxy-4-methylpentanoate <-> 2-Isopropylmaleate + H2O in the cytosol. 3-isopropylmalate dehydratase (EC 4.2.1.33), encoded by 1116173.3.67_16.peg or 1116173.3.68_15.peg. MetaNetX MNXR3134.
- 2-Isopropylmaleate + H2O <-> 3-Carboxy-3-hydroxy-4-methylpentanoate in the cytosol. 2-isopropylmalate hydratase (EC 4.2.1.33), encoded by 1116173.3.67_16.peg or 1116173.3.68_15.peg. MetaNetX MNXR3133.
- (R)-2,3-Dihydroxy-3-methylbutanoate + NADP+ <-> (S)-2-Acetolactate + H+ + NADPH in the cytosol. ketol-acid reductoisomerase (2,3-dihydroxy-3-methylbutanoate) (EC 1.1.1.86), encoded by 1116173.3.4044.peg. MetaNetX MNXR69294.
- (S)-2-Acetolactate <-> 2-Oxo-3-hydroxyisovalerate in the cytosol. (S)-2-Acetolactate isomerase (EC 5.4.99.3, 1.1.1.86), encoded by 1116173.3.4044.peg. MetaNetX MNXR74397.
- (R)-2,3-Dihydroxy-3-methylbutanoate + NADP+ <-> 2-Oxo-3-hydroxyisovalerate + H+ + NADPH in the cytosol. ketol-acid reductoisomerase (2,3-dihydroxy-3-methylbutanoate) (EC 1.1.1.86), encoded by 1116173.3.4044.peg. MetaNetX MNXR74267.
- 2-methylacetoacetyl-CoA(4-) + CoA -> Acetyl-CoA + Propanoyl-CoA in the cytosol. 2-Methylacetyl-CoA thiolase (EC 2.3.1.16), encoded by ECP030477712_RS11770 or ECP030477712_RS20705 or ECP030477712_RS12340. MetaNetX MNXR342.
- H+ + (S)-methylmalonyl-CoA(5-) -> CO2 + Propanoyl-CoA in the cytosol. Methylmalonyl Coenzyme A Decarboxylase (EC 4.1.1.9), encoded by ECP030477712_RS15720. MetaNetX MNXR74464.

Subsystem: Valine, leucine, and isoleucine metabolism